Metabolic pathways - Kribbella flavida (part 8 of 9)
KEGG pathway kfl01100
Organism: Kribbella flavida (Prokaryotes > Bacteria > Actinomycetota > Kribbella)
The steps and any description are KEGG's general ones. This genome's genes are matched to them by orthology.

Further reactions
L-Arabinose <=> L-Ribulose (R01761, EC 5.3.1.4). Catalysed by L-arabinose isomerase: Kfla_0263.
O-Succinyl-L-homoserine <=> 2-Oxobutanoate. O-Succinyl-L-homoserine + H2O <=> 2-Oxobutanoate + Succinate + Ammonia (R00999, EC 2.5.1.48). Catalysed by cystathionine gamma-synthase: Kfla_4843, Kfla_5642.
O-Succinyl-L-homoserine <=> L-Homocysteine. O-Succinyl-L-homoserine + Hydrogen sulfide <=> L-Homocysteine + Succinate (R01288, EC 2.5.1.48). Catalysed by cystathionine gamma-synthase: Kfla_4843, Kfla_5642.
Indole-3-acetaldehyde <=> Indole-3-acetate. Indole-3-acetaldehyde + NAD+ + H2O <=> Indole-3-acetate + NADH + H+ (R02678, EC 1.2.1.3). Catalysed by aldehyde dehydrogenase (NAD+): Kfla_1385.
(Indol-3-yl)acetamide <=> Indole-3-acetate. (Indol-3-yl)acetamide + H2O <=> Indole-3-acetate + Ammonia (R03096, EC 3.5.1.4). Catalysed by amidase: Kfla_1217, Kfla_1472, Kfla_4035.
Phenylacetyl-CoA <=> Phenylacetic acid. Phenylacetyl-CoA + H2O <=> Phenylacetic acid + CoA (R09840, EC 3.1.2.-). Catalysed by acyl-CoA thioesterase: Kfla_6849.
3,4-Dihydroxyphenylacetaldehyde <=> 3,4-Dihydroxyphenylacetate. 3,4-Dihydroxyphenylacetaldehyde + NAD+ + H2O <=> 3,4-Dihydroxyphenylacetate + NADH + H+ (R03300, EC 1.2.1.39). Catalysed by phenylacetaldehyde dehydrogenase: Kfla_4176.
L-Formylkynurenine <=> Formylanthranilate. L-Formylkynurenine + H2O <=> Formylanthranilate + L-Alanine (R03936, EC 3.7.1.3). Catalysed by kynureninase: Kfla_5495.
Anthranilate <=> L-Kynurenine. L-Kynurenine + H2O <=> Anthranilate + L-Alanine (R00987, EC 3.7.1.3). Catalysed by kynureninase: Kfla_5495.
3-Hydroxyanthranilate <=> Cinnavalininate. 2 3-Hydroxyanthranilate + 4 Oxygen <=> Cinnavalininate + 2 Superoxide + 2 Hydrogen peroxide + 2 H+ (R02670, EC 1.11.1.21, 1.11.1.6). Catalysed by catalase: Kfla_0413; catalase-peroxidase: Kfla_2431.
Nicotinate D-ribonucleotide <=> Nicotinate. Nicotinate D-ribonucleotide + Diphosphate + ADP + Orthophosphate <=> Nicotinate + 5-Phospho-alpha-D-ribose 1-diphosphate + ATP + H2O + H+ (R01724, EC 6.3.4.21). Catalysed by nicotinate phosphoribosyltransferase: Kfla_1835.
Nicotinate <=> Nicotinamide. Nicotinamide + H2O <=> Nicotinate + Ammonia (R01268, EC 3.5.1.19). Catalysed by nicotinamidase/pyrazinamidase: Kfla_1803.
Nicotinate D-ribonucleotide <=> Deamino-NAD+. Deamino-NAD+ + H2O <=> AMP + Nicotinate D-ribonucleotide (R03004, EC 3.6.1.22). Catalysed by NAD+ diphosphatase: Kfla_5339.
Nicotinate D-ribonucleotide <=> Nicotinate D-ribonucleoside. Nicotinate D-ribonucleotide + H2O <=> Nicotinate D-ribonucleoside + Orthophosphate (R03346, EC 3.1.3.5). Catalysed by 5'-nucleotidase: Kfla_0971; 5'-nucleotidase: Kfla_5146; 5'/3'-nucleotidase: Kfla_1207, Kfla_3122.
Nicotinate D-ribonucleoside <=> Nicotinate. Nicotinate D-ribonucleoside + Orthophosphate <=> Nicotinate + alpha-D-Ribose 1-phosphate + H+ (R02295, EC 2.4.2.1). Catalysed by purine-nucleoside phosphorylase: Kfla_5340.
NAD+ <=> NADP+. ATP + NAD+ <=> ADP + NADP+ (R00104, EC 2.7.1.23). Catalysed by NAD+ kinase: Kfla_1581, Kfla_5420.
NAD+ <=> Nicotinamide. NAD+ + Histone N6-acetyl-L-lysine + H2O <=> Nicotinamide + Histone-L-lysine + O-Acetyl-ADP-ribose + H+ (R10633, EC 2.3.1.286). Catalysed by NAD-dependent protein deacetylase/lipoamidase: Kfla_2776.
NAD+ <=> Nicotinamide. NAD+ + Protein N6-acetyl-L-lysine + H2O <=> Nicotinamide + Protein lysine + O-Acetyl-ADP-ribose + H+ (R10634, EC 2.3.1.286). Catalysed by NAD-dependent protein deacetylase/lipoamidase: Kfla_2776.
NAD+ <=> NADP+. NADPH + NAD+ + H+ <=> NADP+ + NADH + H+ (R13176, EC 7.1.1.1). Catalysed by proton-translocating NAD(P)+ transhydrogenase subunit alpha: Kfla_0620, Kfla_0621; proton-translocating NAD(P)+ transhydrogenase subunit beta: Kfla_0622.
dGDP <=> dGTP. dGTP + Pyruvate <=> dGDP + Phosphoenolpyruvate (R01858, EC 2.7.1.40). Catalysed by pyruvate kinase: Kfla_3077.
dGDP <=> dGMP. ATP + dGMP <=> ADP + dGDP (R02090, EC 2.7.4.8). Catalysed by guanylate kinase: Kfla_4334.
dCDP <=> dCMP. ATP + dCMP <=> ADP + dCDP (R01665, EC 2.7.4.25). Catalysed by CMP/dCMP kinase: Kfla_3235.
Links Enzyme N6-(lipoyl)lysine + 4-Methyl-2-oxopentanoate and [Dihydrolipoyllysine-residue (2-methylpropanoyl)transferase] S-(3-methylbutanoyl)dihydrolipoyllysine. 4-Methyl-2-oxopentanoate + Enzyme N6-(lipoyl)lysine <=> [Dihydrolipoyllysine-residue (2-methylpropanoyl)transferase] S-(3-methylbutanoyl)dihydrolipoyllysine + CO2 (R01702, EC 1.2.4.4). Catalysed by 2-oxoisovalerate dehydrogenase E1 component subunit alpha: Kfla_6568, Kfla_6867; 2-oxoisovalerate dehydrogenase E1 component subunit beta: Kfla_6567; 2-oxoisovalerate dehydrogenase E1 component: Kfla_0894.
L-Alanine <=> Pyruvate. L-Alanine + NAD+ + H2O <=> Pyruvate + Ammonia + NADH + H+ (R00396, EC 1.4.1.1). Catalysed by alanine dehydrogenase: Kfla_5119.
L-Alanine <=> D-Alanine (R00401, EC 5.1.1.1). Catalysed by alanine racemase: Kfla_6041.
Formate <=> CO2. Formate + NAD+ <=> H+ + CO2 + NADH (R00519, EC 1.17.1.9). Catalysed by formate dehydrogenase major subunit: Kfla_2117; formate dehydrogenase beta subunit: Kfla_2118.
Formyl-CoA + Oxalate <=> Oxalyl-CoA + Formate. Formyl-CoA + Oxalate <=> Formate + Oxalyl-CoA (R07290, EC 2.8.3.16). Catalysed by formyl-CoA transferase: Kfla_2142.
L-Citrulline <=> L-Arginine. L-Arginine + H2O <=> L-Citrulline + Ammonia (R00552, EC 3.5.3.6). Catalysed by arginine deiminase: Kfla_0194.
4-Guanidinobutanamide <=> 4-Guanidinobutanoate. 4-Guanidinobutanamide + H2O <=> 4-Guanidinobutanoate + Ammonia (R03180, EC 3.5.1.4). Catalysed by amidase: Kfla_1217, Kfla_1472, Kfla_4035.
D-Arginine <=> 5-Guanidino-2-oxopentanoate. D-Arginine + H2O + Oxygen <=> 5-Guanidino-2-oxopentanoate + Ammonia + Hydrogen peroxide (R02923, EC 1.4.3.3). Catalysed by D-amino-acid oxidase: Kfla_2239, Kfla_5015.
Indole <=> L-Tryptophan. L-Serine + Indole <=> L-Tryptophan + H2O (R00674, EC 4.2.1.20). Catalysed by tryptophan synthase alpha chain: Kfla_3067; tryptophan synthase beta chain: Kfla_3066; tryptophan synthase beta chain: Kfla_6176.
Pyridoxal phosphate <=> Pyridoxamine phosphate. Pyridoxamine phosphate + H2O + Oxygen <=> Pyridoxal phosphate + Ammonia + Hydrogen peroxide (R00277, EC 1.4.3.5). Catalysed by pyridoxamine 5'-phosphate oxidase: Kfla_5889.
Pyridoxamine phosphate <=> Pyridoxamine. ATP + Pyridoxamine <=> ADP + Pyridoxamine phosphate (R02493, EC 2.7.1.35). Catalysed by pyridoxine kinase: Kfla_4736.
D-Gluconic acid <=> D-Glucono-1,5-lactone. D-Glucono-1,5-lactone + H2O <=> D-Gluconic acid (R01519, EC 3.1.1.17). Catalysed by gluconolactonase: Kfla_1402.
D-Gluconic acid <=> 6-Phospho-D-gluconate. ATP + D-Gluconic acid <=> ADP + 6-Phospho-D-gluconate (R01737, EC 2.7.1.12). Catalysed by gluconokinase: Kfla_1214.
2-Dehydro-3-deoxy-D-gluconate <=> (4S)-4,6-Dihydroxy-2,5-dioxohexanoate. 2-Dehydro-3-deoxy-D-gluconate + NAD+ <=> (4S)-4,6-Dihydroxy-2,5-dioxohexanoate + NADH + H+ (R01542, EC 1.1.1.127). Catalysed by 2-dehydro-3-deoxy-D-gluconate 5-dehydrogenase: Kfla_2393, Kfla_4181.
O-Phospho-L-serine <=> L-Cysteine. O-Phospho-L-serine + Hydrogen sulfide <=> L-Cysteine + Orthophosphate (R07274, EC 2.5.1.47). Catalysed by cysteine synthase: Kfla_6314.
Thiamine <=> 5-(2-Hydroxyethyl)-4-methylthiazole + 4-Amino-5-hydroxymethyl-2-methylpyrimidine. Thiamine + H2O <=> 4-Amino-5-hydroxymethyl-2-methylpyrimidine + 5-(2-Hydroxyethyl)-4-methylthiazole + H+ (R02133, EC 3.5.99.2). Catalysed by thiaminase (transcriptional activator TenA): Kfla_2096.
N-Formyl-4-amino-5-aminomethyl-2-methylpyrimidine <=> 4-Amino-5-aminomethyl-2-methylpyrimidine. N-Formyl-4-amino-5-aminomethyl-2-methylpyrimidine + H2O <=> 4-Amino-5-aminomethyl-2-methylpyrimidine + Formate (R11313, EC 3.5.1.-). Catalysed by formylaminopyrimidine deformylase / aminopyrimidine aminohydrolase: Kfla_6656.
4-Amino-5-aminomethyl-2-methylpyrimidine <=> 4-Amino-5-hydroxymethyl-2-methylpyrimidine. 4-Amino-5-aminomethyl-2-methylpyrimidine + H2O <=> 4-Amino-5-hydroxymethyl-2-methylpyrimidine + Ammonia (R09993, EC 3.5.99.2, 3.5.99.-). Catalysed by thiaminase (transcriptional activator TenA): Kfla_2096; formylaminopyrimidine deformylase / aminopyrimidine aminohydrolase: Kfla_6656.
Thymine <=> Thymidine. Thymidine + Orthophosphate <=> Thymine + 2-Deoxy-D-ribose 1-phosphate (R01570, EC 2.4.2.4). Catalysed by thymidine phosphorylase: Kfla_1352.
Thymidine <=> dTMP. ATP + Thymidine <=> ADP + dTMP (R01567, EC 2.7.1.21). Catalysed by thymidine kinase: Kfla_3475.
dTTP <=> dTMP. dTTP + H2O <=> dTMP + Diphosphate (R11323, EC 3.6.1.-). Catalysed by nucleoside triphosphate pyrophosphatase: Kfla_1436.
Thymidine <=> dTMP. dTMP + H2O <=> Thymidine + Orthophosphate (R01569, EC 3.1.3.5, 3.1.3.-). Catalysed by 5'-nucleotidase: Kfla_0971; 5'-nucleotidase: Kfla_5146; 5'/3'-nucleotidase: Kfla_1207, Kfla_3122; pyrimidine 5'-nucleotidase: Kfla_3445.
7,8-Diaminononanoate <=> 8-Amino-7-(carboxyamino)nonanoate. 7,8-Diaminononanoate + CO2 <=> 8-Amino-7-(carboxyamino)nonanoate (R12933, EC 6.3.3.3). Catalysed by dethiobiotin synthetase: Kfla_6011.
3-Hydroxypimeloyl-CoA <=> 3-Oxopimeloyl-CoA. 3-Hydroxypimeloyl-CoA + NAD+ <=> 3-Oxopimeloyl-CoA + NADH + H+ (R05305, EC 1.1.1.35). Catalysed by 3-hydroxyacyl-CoA dehydrogenase / enoyl-CoA hydratase / 3-hydroxybutyryl-CoA epimerase: Kfla_3678.
3-Oxopimeloyl-CoA <=> Glutaryl-CoA. 3-Oxopimeloyl-CoA + CoA <=> Glutaryl-CoA + Acetyl-CoA (R05586, EC 2.3.1.16). Catalysed by acetyl-CoA acyltransferase: Kfla_3735.
Biotin <=> Biotinyl-5'-AMP. ATP + Biotin <=> Diphosphate + Biotinyl-5'-AMP (R01074, EC 6.3.4.15). Catalysed by BirA family transcriptional regulator, biotin operon repressor / biotin---[acetyl-CoA-carboxylase] ligase: Kfla_1443.
Biotinyl-5'-AMP <=> Holo-[carboxylase]. Biotinyl-5'-AMP + Apo-[carboxylase] <=> AMP + Holo-[carboxylase] (R05145, EC 6.3.4.15). Catalysed by BirA family transcriptional regulator, biotin operon repressor / biotin---[acetyl-CoA-carboxylase] ligase: Kfla_1443.
HCO3- <=> CO2. HCO3- + H+ <=> CO2 + H2O (R10092, EC 4.2.1.1). Catalysed by carbonic anhydrase: Kfla_2539, Kfla_3447, Kfla_3449.
ADP-glucose <=> alpha-Maltose 1-phosphate. ADP-glucose + D-Glucose 1-phosphate <=> ADP + alpha-Maltose 1-phosphate (R11530, EC 2.4.1.342). Catalysed by alpha-maltose-1-phosphate synthase: Kfla_2038, Kfla_5498.
alpha-Maltose 1-phosphate <=> Amylose. alpha-Maltose 1-phosphate + Amylose(n) <=> Orthophosphate + Amylose(n+2) (R09994, EC 2.4.99.16). Catalysed by starch synthase (maltosyl-transferring): Kfla_4941.
Starch <=> Dextrin. Starch <=> Dextrin + Maltose (R02112, EC 3.2.1.1, 3.2.1.133). Catalysed by cyclomaltodextrinase / maltogenic alpha-amylase / neopullulanase: Kfla_6722; maltose alpha-D-glucosyltransferase / alpha-amylase: Kfla_4951.
Cyclomaltodextrin <=> Maltodextrin. Cyclomaltodextrin + H2O <=> Maltodextrin (R03122, EC 3.2.1.54). Catalysed by cyclomaltodextrinase / maltogenic alpha-amylase / neopullulanase: Kfla_6722.
Maltodextrin <=> Maltose. Maltodextrin + H2O <=> Maltose (R11262, EC 3.2.1.1, 3.2.1.133). Catalysed by cyclomaltodextrinase / maltogenic alpha-amylase / neopullulanase: Kfla_6722; maltose alpha-D-glucosyltransferase / alpha-amylase: Kfla_4951.
Maltose <=> D-Glucose. Maltose + H2O <=> 2 D-Glucose (R00028, EC 3.2.1.20). Catalysed by alpha-glucosidase: Kfla_1057, Kfla_1104, Kfla_1271, Kfla_2592, Kfla_2837, Kfla_4051, Kfla_4534, Kfla_4676.
Maltose <=> alpha,alpha-Trehalose (R01557, EC 5.4.99.16). Catalysed by maltose alpha-D-glucosyltransferase / alpha-amylase: Kfla_4951.
Maltose <=> D-Glucose. Amylose + n D-Glucose <=> n Maltose (R05196, EC 2.4.1.25). Catalysed by 4-alpha-glucanotransferase: Kfla_2240.
Maltose <=> alpha-Maltose 1-phosphate. ATP + Maltose <=> ADP + alpha-Maltose 1-phosphate (R09945, EC 2.7.1.175). Catalysed by maltokinase: Kfla_4952.
S-Adenosyl-L-homocysteine <=> S-Inosyl-L-homocysteine. S-Adenosyl-L-homocysteine + H2O <=> S-Inosyl-L-homocysteine + Ammonia (R00193, EC 3.5.4.28). Catalysed by 5-methylthioadenosine/S-adenosylhomocysteine deaminase: Kfla_4290.
4a-Hydroxytetrahydrobiopterin <=> Dihydrobiopterin. 4a-Hydroxytetrahydrobiopterin <=> Dihydrobiopterin + H2O (R04734, EC 4.2.1.96). Catalysed by 4a-hydroxytetrahydrobiopterin dehydratase: Kfla_1145, Kfla_3538, Kfla_5542.
Tetrahydrobiopterin <=> 7,8-Dihydrobiopterin. Tetrahydrobiopterin + NADP+ <=> 7,8-Dihydrobiopterin + NADPH + H+ (R11765, EC 1.5.1.3). Catalysed by dihydrofolate reductase: Kfla_5968.
Naringenin 7-O-beta-D-glucoside <=> Naringin. Naringin + H2O <=> Naringenin 7-O-beta-D-glucoside + beta-L-Rhamnose (R13064, EC 3.2.1.40). Catalysed by alpha-L-rhamnosidase: Kfla_0266, Kfla_1346, Kfla_2628, Kfla_3580.
Naringenin <=> Naringenin 7-O-beta-D-glucoside. Naringenin 7-O-beta-D-glucoside + H2O <=> Naringenin + beta-D-Glucose (R13081, EC 3.2.1.21). Catalysed by beta-glucosidase: Kfla_1825, Kfla_3310, Kfla_4693, Kfla_6337; beta-glucosidase: Kfla_1071, Kfla_3926, Kfla_5258, Kfla_5268, Kfla_5276.
N-Acetylneuraminate <=> N-Acetyl-D-mannosamine. N-Acetylneuraminate <=> N-Acetyl-D-mannosamine + Pyruvate (R01811, EC 4.1.3.3). Catalysed by N-acetylneuraminate lyase: Kfla_0125.
L-2,4-Diaminobutanoate <=> 1,3-Diaminopropane. L-2,4-Diaminobutanoate <=> 1,3-Diaminopropane + CO2 (R07650, EC 4.1.1.86). Catalysed by L-2,4-diaminobutyrate decarboxylase: Kfla_3181.
(S)-4-Hydroxymandelonitrile <=> Dhurrin. Dhurrin + H2O <=> (S)-4-Hydroxymandelonitrile + beta-D-Glucose (R10035, EC 3.2.1.21). Catalysed by beta-glucosidase: Kfla_1825, Kfla_3310, Kfla_4693, Kfla_6337; beta-glucosidase: Kfla_1071, Kfla_3926, Kfla_5258, Kfla_5268, Kfla_5276.
Sphinganine 1-phosphate <=> Ethanolamine phosphate. Sphinganine 1-phosphate <=> Ethanolamine phosphate + Hexadecanal (R02464, EC 4.1.2.27). Catalysed by sphinganine-1-phosphate aldolase: Kfla_3408.
N-Acylsphingosine <=> Glucosylceramide. Glucosylceramide + H2O <=> D-Glucose + N-Acylsphingosine (R01498, EC 3.2.1.45). Catalysed by glucosylceramidase: Kfla_5264, Kfla_7049.
Galactosylceramide <=> GM4. Galactosylceramide + N-Acetylneuraminate <=> GM4 + H2O (R04018, EC 3.2.1.18). Catalysed by sialidase-1: Kfla_0127, Kfla_5280.
Reduced FMN <=> FMN. Reduced FMN + NADP+ <=> FMN + NADPH + H+ (R05706, EC 1.5.1.38). Catalysed by FMN reductase: Kfla_0298, Kfla_2360, Kfla_5247.
(GalNAc)2 (GlcA)1 (S)2 <=> DWA-2. G12336 + H2O <=> DWA-2 + N-Acetylgalactosamine 4-sulfate (R07825, EC 3.2.1.35). Catalysed by hyaluronoglucosaminidase: Kfla_3229.
D-Galacturonate <=> D-Galactaro-1,5-lactone. D-Galacturonate + NAD+ <=> D-Galactaro-1,5-lactone + NADH + H+ (R10841, EC 1.1.1.203). Catalysed by uronate dehydrogenase: Kfla_4972.
Molybdoenzyme molybdenum cofactor <=> Guanylyl molybdenum cofactor. Molybdoenzyme molybdenum cofactor + GTP <=> Guanylyl molybdenum cofactor + Diphosphate (R11581, EC 2.7.7.77). Catalysed by molybdenum cofactor guanylyltransferase: Kfla_2115.
Molybdoenzyme molybdenum cofactor <=> Cytidylyl molybdenum cofactor. Molybdoenzyme molybdenum cofactor + CTP <=> Cytidylyl molybdenum cofactor + Diphosphate (R11582, EC 2.7.7.76). Catalysed by molybdenum cofactor cytidylyltransferase: Kfla_5585.
Ureidoacrylate <=> Aminoacrylate. Ureidoacrylate + H2O <=> Aminoacrylate + Carbamate (R09980, EC 3.5.1.110). Catalysed by ureidoacrylate peracid hydrolase: Kfla_2519.
5-Oxoproline <=> L-Glutamate. ATP + 5-Oxoproline + 2 H2O <=> ADP + Orthophosphate + L-Glutamate (R00251, EC 3.5.2.9). Catalysed by 5-oxoprolinase (ATP-hydrolysing) subunit A: Kfla_6551.
Propanoate <=> Propanoyl-CoA. ATP + Propanoate + CoA <=> AMP + Diphosphate + Propanoyl-CoA (R00925, EC 6.2.1.1). Catalysed by acetyl-CoA synthetase: Kfla_0472, Kfla_3463.
Propanoate <=> Propanoyl phosphate. ATP + Propanoate <=> ADP + Propanoyl phosphate (R01353, EC 2.7.2.1). Catalysed by acetate kinase: Kfla_4452.
myo-Inositol 4-phosphate <=> myo-Inositol. myo-Inositol 4-phosphate + H2O <=> myo-Inositol + Orthophosphate (R01186, EC 3.1.3.25). Catalysed by myo-inositol-1(or 4)-monophosphatase: Kfla_3771, Kfla_3854, Kfla_6457.
Glycerone <=> Glycerone phosphate. Phosphoenolpyruvate + Glycerone <=> Pyruvate + Glycerone phosphate (R01012, EC 2.7.1.121). Catalysed by phosphoenolpyruvate---glycerone phosphotransferase subunit DhaK: Kfla_6662; phosphoenolpyruvate---glycerone phosphotransferase subunit DhaL: Kfla_6663.
4-Aminobutyraldehyde <=> 4-Aminobutanoate. 4-Aminobutyraldehyde + NADP+ + H2O <=> 4-Aminobutanoate + NADPH + H+ (R01986, EC 1.2.1.3). Catalysed by aldehyde dehydrogenase (NAD+): Kfla_1385.
4-Aminobutyraldehyde <=> 4-Aminobutanoate. 4-Aminobutyraldehyde + NAD+ + H2O <=> 4-Aminobutanoate + NADH + H+ (R02549, EC 1.2.1.3). Catalysed by aldehyde dehydrogenase (NAD+): Kfla_1385.
3,4-Dihydroxymandelaldehyde <=> 3,4-Dihydroxyphenylethyleneglycol. 3,4-Dihydroxyphenylethyleneglycol + NAD+ <=> 3,4-Dihydroxymandelaldehyde + NADH + H+ (R04880, EC 1.1.1.1). Catalysed by alcohol dehydrogenase: Kfla_1230.
L-Glutamate 5-semialdehyde <=> L-Glutamate. L-Glutamate 5-semialdehyde + NAD+ + H2O <=> L-Glutamate + NADH + H+ (R00245, EC 1.2.1.88). Catalysed by 1-pyrroline-5-carboxylate dehydrogenase: Kfla_1661.
3'-Phosphoadenylyl sulfate <=> Adenylyl sulfate. 3'-Phosphoadenylyl sulfate + H2O <=> Adenylyl sulfate + Orthophosphate (R00508, EC 3.1.3.7). Catalysed by 3'(2'), 5'-bisphosphate nucleotidase: Kfla_2718.
D-Galactose <=> D-Tagatose (R13545, EC 5.3.1.4). Catalysed by L-arabinose isomerase: Kfla_0263.
Arabinan <=> L-Arabinose. Arabinan + H2O <=> Arabinan + L-Arabinose (R01762, EC 3.2.1.55). Catalysed by alpha-L-arabinofuranosidase: Kfla_0045, Kfla_0772.
Lactose <=> alpha-D-Glucose + D-Galactose. Lactose + H2O <=> alpha-D-Glucose + D-Galactose (R01678, EC 3.2.1.23). Catalysed by beta-galactosidase: Kfla_0583.
Raffinose <=> Sucrose. Raffinose + H2O <=> D-Galactose + Sucrose (R01103, EC 3.2.1.22). Catalysed by alpha-galactosidase: Kfla_1515, Kfla_1749, Kfla_1996.
Melibiose <=> D-Glucose. Melibiose + H2O <=> D-Galactose + D-Glucose (R01101, EC 3.2.1.22). Catalysed by alpha-galactosidase: Kfla_1515, Kfla_1749, Kfla_1996.
D-Gal alpha 1->6D-Gal alpha 1->6D-Glucose <=> D-Galactose. D-Gal alpha 1->6D-Gal alpha 1->6D-Glucose + H2O <=> D-Galactose + Melibiose (R05549, EC 3.2.1.22). Catalysed by alpha-galactosidase: Kfla_1515, Kfla_1749, Kfla_1996.
Raffinose <=> Stachyose. Stachyose + H2O <=> Raffinose + D-Galactose (R03634, EC 3.2.1.22). Catalysed by alpha-galactosidase: Kfla_1515, Kfla_1749, Kfla_1996.
sn-Glycerol 3-phosphate <=> Glycerol. sn-Glycerol 3-phosphate + H2O <=> Glycerol + Orthophosphate (R00841, EC 3.1.3.21). Catalysed by glycerol-1-phosphatase: Kfla_5424.
sn-Glycerol 3-phosphate <=> Glycerone phosphate. sn-Glycerol 3-phosphate + NAD+ <=> Glycerone phosphate + NADH + H+ (R00842, EC 1.1.1.94). Catalysed by glycerol-3-phosphate dehydrogenase (NAD(P)+): Kfla_4851.
sn-Glycerol 3-phosphate <=> Glycerone phosphate. sn-Glycerol 3-phosphate + NADP+ <=> Glycerone phosphate + NADPH + H+ (R00844, EC 1.1.1.94). Catalysed by glycerol-3-phosphate dehydrogenase (NAD(P)+): Kfla_4851.
sn-Glycerol 3-phosphate <=> Glycerol. ATP + Glycerol <=> ADP + sn-Glycerol 3-phosphate (R00847, EC 2.7.1.30). Catalysed by glycerol kinase: Kfla_3196, Kfla_3201.
sn-Glycerol 3-phosphate <=> Glycerone phosphate. sn-Glycerol 3-phosphate + FAD <=> Glycerone phosphate + FADH2 (R00848, EC 1.1.5.3). Catalysed by glycerol-3-phosphate dehydrogenase: Kfla_0024, Kfla_3197.
Acylglycerone phosphate <=> O-Alkylglycerone phosphate. Acylglycerone phosphate + Long-chain alcohol <=> O-Alkylglycerone phosphate + Long-chain acid anion (R04311, EC 2.5.1.26). Catalysed by alkyldihydroxyacetonephosphate synthase: Kfla_0026.
1,2-Diacyl-sn-glycerol <=> Phosphatidate. ATP + 1,2-Diacyl-sn-glycerol <=> ADP + Phosphatidate (R02240, EC 2.7.1.107). Catalysed by diacylglycerol kinase (ATP): Kfla_5094.
N-Acetyl-D-glucosamine 6-phosphate <=> D-Glucosamine 6-phosphate. N-Acetyl-D-glucosamine 6-phosphate + H2O <=> D-Glucosamine 6-phosphate + Acetate (R02059, EC 3.5.1.25). Catalysed by N-acetylglucosamine-6-phosphate deacetylase: Kfla_5878.
N-Acetyl-D-glucosamine 6-phosphate <=> N-Acetylmuramic acid 6-phosphate. (R)-Lactate + N-Acetyl-D-glucosamine 6-phosphate <=> N-Acetylmuramic acid 6-phosphate + H2O (R08555, EC 4.2.1.126). Catalysed by N-acetylmuramic acid 6-phosphate etherase: Kfla_6076.
cis-4-Hydroxy-D-proline <=> 1-Pyrroline-4-hydroxy-2-carboxylate. cis-4-Hydroxy-D-proline + Oxygen <=> 1-Pyrroline-4-hydroxy-2-carboxylate + Hydrogen peroxide (R04221, EC 1.4.3.3). Catalysed by D-amino-acid oxidase: Kfla_2239, Kfla_5015.
1-Aminocyclopropane-1-carboxylate <=> 2-Oxobutanoate. 1-Aminocyclopropane-1-carboxylate + H2O <=> 2-Oxobutanoate + Ammonia (R00997, EC 3.5.99.7). Catalysed by 1-aminocyclopropane-1-carboxylate deaminase: Kfla_2514.
Phytic acid <=> D-myo-Inositol 1,2,4,5,6-pentakisphosphate. Phytic acid + H2O <=> D-myo-Inositol 1,2,4,5,6-pentakisphosphate + Orthophosphate (R03371, EC 3.1.3.8). Catalysed by 3-phytase: Kfla_3849, Kfla_6868.
Lactosylceramide <=> Globotriaosylceramide. H2O + Globotriaosylceramide <=> D-Galactose + Lactosylceramide (R05961, EC 3.2.1.22). Catalysed by alpha-galactosidase: Kfla_1515, Kfla_1749, Kfla_1996.
Globotriaosylceramide <=> Globoside. H2O + Globoside <=> N-Acetyl-D-galactosamine + Globotriaosylceramide (R05963, EC 3.2.1.52). Catalysed by hexosaminidase: Kfla_3660, Kfla_4499, Kfla_6413.
GM3 <=> GM2. GM2 + H2O <=> GM3 + N-Acetyl-D-galactosamine (R06004, EC 3.2.1.52). Catalysed by hexosaminidase: Kfla_3660, Kfla_4499, Kfla_6413.
5-Dehydro-4-deoxy-D-glucuronate <=> (4S)-4,6-Dihydroxy-2,5-dioxohexanoate (R04383, EC 5.3.1.17). Catalysed by 4-deoxy-L-threo-5-hexosulose-uronate ketol-isomerase: Kfla_2394, Kfla_4182.
CDP-diacylglycerol <=> Phosphatidylglycerophosphate. CDP-diacylglycerol + sn-Glycerol 3-phosphate <=> CMP + Phosphatidylglycerophosphate (R01801, EC 2.7.8.5). Catalysed by CDP-diacylglycerol---glycerol-3-phosphate 3-phosphatidyltransferase: Kfla_2994.
CDP-diacylglycerol + Phosphatidylglycerol <=> Cardiolipin. Phosphatidylglycerol + CDP-diacylglycerol <=> Cardiolipin + CMP (R02030, EC 2.7.8.41). Catalysed by cardiolipin synthase (CMP-forming): Kfla_3168.
D-Glucose 6-phosphate <=> D-Glucose. ATP + D-Glucose <=> ADP + D-Glucose 6-phosphate (R00299, EC 2.7.1.2). Catalysed by glucokinase: Kfla_0661, Kfla_1462, Kfla_2585, Kfla_2820, Kfla_2821, Kfla_5879.
D-Glucose 6-phosphate <=> D-Fructose 6-phosphate (R00771, EC 5.3.1.9). Catalysed by glucose-6-phosphate isomerase: Kfla_3270.
D-Glucose 6-phosphate <=> 1D-myo-Inositol 3-phosphate (R07324, EC 5.5.1.4). Catalysed by myo-inositol-1-phosphate synthase: Kfla_7020.
D-Ornithine <=> 5-Amino-2-oxopentanoic acid. D-Ornithine + H2O + Oxygen <=> 5-Amino-2-oxopentanoic acid + Ammonia + Hydrogen peroxide (R02457, EC 1.4.3.3). Catalysed by D-amino-acid oxidase: Kfla_2239, Kfla_5015.
Lactosylceramide <=> Glucosylceramide. Lactosylceramide + H2O <=> Glucosylceramide + D-Galactose (R03355, EC 3.2.1.23). Catalysed by beta-galactosidase: Kfla_0583.
Lactosylceramide sulfate <=> Gangliotriaosylceramide-II3 sulfate. Gangliotriaosylceramide-II3 sulfate + H2O <=> Lactosylceramide sulfate + N-Acetyl-D-galactosamine (R12963, EC 3.2.1.52). Catalysed by hexosaminidase: Kfla_3660, Kfla_4499, Kfla_6413.
Glutathione <=> Cys-Gly. Glutathione + H2O <=> Cys-Gly + L-Glutamate (R00494, EC 3.4.19.13). Catalysed by gamma-glutamyltranspeptidase / glutathione hydrolase: Kfla_3627, Kfla_4718, Kfla_5445.
Cys-Gly <=> Glycine + L-Cysteine. Cys-Gly + H2O <=> L-Cysteine + Glycine (R00899, EC 3.4.11.1, 3.4.11.2). Catalysed by leucyl aminopeptidase: Kfla_2692, Kfla_5501; aminopeptidase N: Kfla_1377, Kfla_2248, Kfla_3499.
Glutathione <=> (5-L-Glutamyl)-L-amino acid. Glutathione + L-Amino acid <=> Cys-Gly + (5-L-Glutamyl)-L-amino acid (R01262, EC 2.3.2.2). Catalysed by gamma-glutamyltranspeptidase / glutathione hydrolase: Kfla_3627, Kfla_4718, Kfla_5445.
R-S-Glutathione <=> R-S-Cysteinylglycine. R-S-Glutathione + H2O <=> R-S-Cysteinylglycine + L-Glutamate (R03916, EC 2.3.2.2). Catalysed by gamma-glutamyltranspeptidase / glutathione hydrolase: Kfla_3627, Kfla_4718, Kfla_5445.
R-S-Cysteinylglycine <=> S-Substituted L-cysteine. R-S-Cysteinylglycine + H2O <=> S-Substituted L-cysteine + Glycine (R04951, EC 3.4.11.1, 3.4.11.2). Catalysed by leucyl aminopeptidase: Kfla_2692, Kfla_5501; aminopeptidase N: Kfla_1377, Kfla_2248, Kfla_3499.
Glutathione disulfide <=> Glutathione. Hydrogen peroxide + 2 Glutathione <=> Glutathione disulfide + 2 H2O (R00274, EC 1.11.1.9). Catalysed by glutathione peroxidase: Kfla_3732, Kfla_4703.
L-Fucose <=> L-Fucono-1,5-lactone. L-Fucose + NAD+ <=> L-Fucono-1,5-lactone + NADH + H+ (R08926, EC 1.1.1.122). Catalysed by D-threo-aldose 1-dehydrogenase: Kfla_3316, Kfla_5175.
L-Fucono-1,5-lactone <=> L-Fuconate. L-Fucono-1,5-lactone + H2O <=> L-Fuconate (R10689, EC 3.1.1.120). Catalysed by L-fucono-1,5-lactonase: Kfla_3586, Kfla_6900.
Nitroalkane <=> Nitrite. Ethylnitronate + Oxygen + Reduced FMN <=> Acetaldehyde + Nitrite + FMN + H2O (R00025, EC 1.13.12.16). Catalysed by nitronate monooxygenase: Kfla_1635.
Peptide <=> L-Proline. Peptide + H2O <=> L-Proline + Peptide (R00135, EC 3.4.11.5). Catalysed by proline iminopeptidase: Kfla_0400, Kfla_6961.
4-Hydroxy-2-oxoglutarate <=> Glyoxylate. 4-Hydroxy-2-oxoglutarate <=> Pyruvate + Glyoxylate (R00470, EC 4.1.3.42). Catalysed by 2-dehydro-3-deoxyphosphogluconate aldolase / (4S)-4-hydroxy-2-oxoglutarate aldolase: Kfla_1967, Kfla_4966, Kfla_6165.
L-Asparagine <=> L-Aspartate. L-Asparagine + H2O <=> L-Aspartate + Ammonia (R00485, EC 3.5.1.1). Catalysed by L-asparaginase: Kfla_4787.
ITP <=> IMP. ITP + H2O <=> IMP + Diphosphate (R00720, EC 3.6.1.66). Catalysed by XTP/dITP diphosphohydrolase: Kfla_1848.
ITP <=> IDP. ATP + IDP <=> ADP + ITP (R00722, EC 2.7.4.6). Catalysed by nucleoside-diphosphate kinase: Kfla_2293.
Ethanol <=> Acetaldehyde. Ethanol + NADP+ <=> Acetaldehyde + NADPH + H+ (R00746, EC 1.1.1.2). Catalysed by alcohol/geraniol dehydrogenase (NADP+): Kfla_3954.
Ethanol <=> Acetaldehyde. Ethanol + NAD+ <=> Acetaldehyde + NADH + H+ (R00754, EC 1.1.1.1). Catalysed by alcohol dehydrogenase: Kfla_1230.
Mannitol <=> D-Fructose. Mannitol + NAD+ <=> D-Fructose + NADH + H+ (R00868, EC 1.1.1.67). Catalysed by mannitol 2-dehydrogenase: Kfla_1360, Kfla_5178.
Dolichyl phosphate D-mannose <=> GDP-mannose + Dolichyl phosphate. GDP-mannose + Dolichyl phosphate <=> GDP + Dolichyl phosphate D-mannose (R01009, EC 2.4.1.83). Catalysed by dolichol-phosphate mannosyltransferase: Kfla_0656.
D-Ribose <=> D-Ribose 5-phosphate. ATP + D-Ribose <=> ADP + D-Ribose 5-phosphate (R01051, EC 2.7.1.15). Catalysed by ribokinase: Kfla_1989, Kfla_4566, Kfla_5517.
ADP-ribose <=> D-Ribose 5-phosphate. ADP-ribose + H2O <=> AMP + D-Ribose 5-phosphate (R01054, EC 3.6.1.13, 3.6.1.-). Catalysed by ADP-ribose diphosphatase: Kfla_3228.
O-Acetyl-L-homoserine <=> L-Homocysteine. O-Acetyl-L-homoserine + Hydrogen sulfide <=> L-Homocysteine + Acetate (R01287, EC 2.5.1.49). Catalysed by O-acetylhomoserine (thiol)-lyase: Kfla_1576.
1,4-beta-D-Xylan <=> D-Xylose. D-Xylose + 1,4-beta-D-Xylan <=> 1,4-beta-D-Xylan + H2O (R01433, EC 3.2.1.37). Catalysed by xylan 1,4-beta-xylosidase: Kfla_4169, Kfla_4171, Kfla_5389.
2-Dehydro-3-deoxy-D-xylonate <=> 2,5-Dioxopentanoate. 2-Dehydro-3-deoxy-D-xylonate <=> 2,5-Dioxopentanoate + H2O (R09186, EC 4.2.1.141). Catalysed by 2-dehydro-3-deoxy-D-arabinonate dehydratase: Kfla_6633.
D-Xylose <=> D-Xylulose (R01432, EC 5.3.1.5). Catalysed by xylose isomerase: Kfla_4230, Kfla_4275.
D-Xylose <=> Xylitol. Xylitol + Oxygen <=> D-Xylose + Hydrogen peroxide (R07152, EC 1.1.3.41). Catalysed by alditol oxidase: Kfla_1819.
Cob(I)alamin <=> Cobamide coenzyme. ATP + Cob(I)alamin <=> Triphosphate + Cobamide coenzyme (R01492, EC 2.5.1.17). Catalysed by cob(I)alamin adenosyltransferase: Kfla_5040; cob(I)alamin adenosyltransferase: Kfla_3126.
Deoxycytidine <=> dCMP. dCMP + H2O <=> Deoxycytidine + Orthophosphate (R01664, EC 3.1.3.5, 3.1.3.-). Catalysed by 5'-nucleotidase: Kfla_0971; 5'-nucleotidase: Kfla_5146; 5'/3'-nucleotidase: Kfla_1207, Kfla_3122; pyrimidine 5'-nucleotidase: Kfla_3445.
Pyridoxal <=> Pyridoxine. Pyridoxine + NADP+ <=> Pyridoxal + NADPH + H+ (R01708, EC 1.1.1.65). Catalysed by pyridoxine 4-dehydrogenase: Kfla_5500, Kfla_6202.
